Metabolic pathways - Corynebacterium pseudotuberculosis 258 (part 1 of 5)
KEGG pathway coe01100
Organism: Corynebacterium pseudotuberculosis 258 (Prokaryotes > Bacteria > Actinomycetota > Corynebacterium)
The steps and any description are KEGG's general ones. This genome's genes are matched to them by orthology.
Class: Pathway map

Fatty acid biosynthesis, elongation (module M00083, complete in this genome):
1. Acetyl-[acyl-carrier protein] + Malonyl-[acyl-carrier protein] <=> Acetoacetyl-[acp]. Acetyl-[acyl-carrier protein] + Malonyl-[acyl-carrier protein] <=> Acetoacetyl-[acp] + CO2 + Acyl-carrier protein (R04355, EC 2.3.1.-). Catalysed by fatty acid synthase, bacteria type: CP258_08415.
2. Acetoacetyl-[acp] <=> (3R)-3-Hydroxybutanoyl-[acyl-carrier protein]. (3R)-3-Hydroxybutanoyl-[acyl-carrier protein] + NADP+ <=> Acetoacetyl-[acp] + NADPH + H+ (R04533, EC 2.3.1.-). Catalysed by fatty acid synthase, bacteria type: CP258_08415.
3. (3R)-3-Hydroxybutanoyl-[acyl-carrier protein] <=> But-2-enoyl-[acyl-carrier protein]. (3R)-3-Hydroxybutanoyl-[acyl-carrier protein] <=> But-2-enoyl-[acyl-carrier protein] + H2O (R04428, EC 2.3.1.-). Catalysed by fatty acid synthase, bacteria type: CP258_08415.
4. But-2-enoyl-[acyl-carrier protein] <=> Butyryl-[acp]. Butyryl-[acp] + NAD+ <=> But-2-enoyl-[acyl-carrier protein] + NADH + H+ (R04429, EC 2.3.1.-). Catalysed by fatty acid synthase, bacteria type: CP258_08415.
5. Butyryl-[acp] + Malonyl-[acyl-carrier protein] <=> 3-Oxohexanoyl-[acp]. Butyryl-[acp] + Malonyl-[acyl-carrier protein] <=> 3-Oxohexanoyl-[acp] + CO2 + Acyl-carrier protein (R04952, EC 2.3.1.-). Catalysed by fatty acid synthase, bacteria type: CP258_08415.
6. 3-Oxohexanoyl-[acp] <=> (3R)-3-Hydroxyhexanoyl-[acyl-carrier protein]. (3R)-3-Hydroxyhexanoyl-[acyl-carrier protein] + NADP+ <=> 3-Oxohexanoyl-[acp] + NADPH + H+ (R04953, EC 2.3.1.-). Catalysed by fatty acid synthase, bacteria type: CP258_08415.
7. (3R)-3-Hydroxyhexanoyl-[acyl-carrier protein] <=> trans-Hex-2-enoyl-[acp]. (3R)-3-Hydroxyhexanoyl-[acyl-carrier protein] <=> trans-Hex-2-enoyl-[acp] + H2O (R04954, EC 2.3.1.-). Catalysed by fatty acid synthase, bacteria type: CP258_08415.
8. trans-Hex-2-enoyl-[acp] <=> Hexanoyl-[acp]. Hexanoyl-[acp] + NAD+ <=> trans-Hex-2-enoyl-[acp] + NADH + H+ (R04955, EC 2.3.1.-). Catalysed by fatty acid synthase, bacteria type: CP258_08415.
9. Hexanoyl-[acp] + Malonyl-[acyl-carrier protein] <=> 3-Oxooctanoyl-[acp]. Hexanoyl-[acp] + Malonyl-[acyl-carrier protein] <=> 3-Oxooctanoyl-[acp] + CO2 + Acyl-carrier protein (R04957, EC 2.3.1.-). Catalysed by fatty acid synthase, bacteria type: CP258_08415.
10. 3-Oxooctanoyl-[acp] <=> (3R)-3-Hydroxyoctanoyl-[acyl-carrier protein]. (3R)-3-Hydroxyoctanoyl-[acyl-carrier protein] + NADP+ <=> 3-Oxooctanoyl-[acp] + NADPH + H+ (R04536, EC 2.3.1.-). Catalysed by fatty acid synthase, bacteria type: CP258_08415.
11. (3R)-3-Hydroxyoctanoyl-[acyl-carrier protein] <=> trans-Oct-2-enoyl-[acp]. (3R)-3-Hydroxyoctanoyl-[acyl-carrier protein] <=> trans-Oct-2-enoyl-[acp] + H2O (R04537, EC 2.3.1.-). Catalysed by fatty acid synthase, bacteria type: CP258_08415.
12. trans-Oct-2-enoyl-[acp] <=> Octanoyl-[acp]. Octanoyl-[acp] + NAD+ <=> trans-Oct-2-enoyl-[acp] + NADH + H+ (R04958, EC 2.3.1.-). Catalysed by fatty acid synthase, bacteria type: CP258_08415.
13. Octanoyl-[acp] + Malonyl-[acyl-carrier protein] <=> 3-Oxodecanoyl-[acp]. Octanoyl-[acp] + Malonyl-[acyl-carrier protein] <=> 3-Oxodecanoyl-[acp] + CO2 + Acyl-carrier protein (R04960, EC 2.3.1.-). Catalysed by fatty acid synthase, bacteria type: CP258_08415.
14. 3-Oxodecanoyl-[acp] <=> (3R)-3-Hydroxydecanoyl-[acyl-carrier protein]. (3R)-3-Hydroxydecanoyl-[acyl-carrier protein] + NADP+ <=> 3-Oxodecanoyl-[acp] + NADPH (R04534, EC 2.3.1.-). Catalysed by fatty acid synthase, bacteria type: CP258_08415.
15. (3R)-3-Hydroxydecanoyl-[acyl-carrier protein] <=> trans-Dec-2-enoyl-[acp]. (3R)-3-Hydroxydecanoyl-[acyl-carrier protein] <=> trans-Dec-2-enoyl-[acp] + H2O (R04535, EC 2.3.1.-). Catalysed by fatty acid synthase, bacteria type: CP258_08415.
16. trans-Dec-2-enoyl-[acp] <=> Decanoyl-[acp]. Decanoyl-[acp] + NAD+ <=> trans-Dec-2-enoyl-[acp] + NADH + H+ (R04961, EC 2.3.1.-). Catalysed by fatty acid synthase, bacteria type: CP258_08415.
17. Decanoyl-[acp] + Malonyl-[acyl-carrier protein] <=> 3-Oxododecanoyl-[acp]. Decanoyl-[acp] + Malonyl-[acyl-carrier protein] <=> 3-Oxododecanoyl-[acp] + CO2 + Acyl-carrier protein (R04963, EC 2.3.1.-). Catalysed by fatty acid synthase, bacteria type: CP258_08415.
18. 3-Oxododecanoyl-[acp] <=> (3R)-3-Hydroxydodecanoyl-[acyl-carrier protein]. (3R)-3-Hydroxydodecanoyl-[acyl-carrier protein] + NADP+ <=> 3-Oxododecanoyl-[acp] + NADPH + H+ (R04964, EC 2.3.1.-). Catalysed by fatty acid synthase, bacteria type: CP258_08415.
19. (3R)-3-Hydroxydodecanoyl-[acyl-carrier protein] <=> trans-Dodec-2-enoyl-[acp]. (3R)-3-Hydroxydodecanoyl-[acyl-carrier protein] <=> trans-Dodec-2-enoyl-[acp] + H2O (R04965, EC 2.3.1.-). Catalysed by fatty acid synthase, bacteria type: CP258_08415.
20. trans-Dodec-2-enoyl-[acp] <=> Dodecanoyl-[acyl-carrier protein]. Dodecanoyl-[acyl-carrier protein] + NAD+ <=> trans-Dodec-2-enoyl-[acp] + NADH + H+ (R04724, EC 2.3.1.-). Catalysed by fatty acid synthase, bacteria type: CP258_08415.
21. Dodecanoyl-[acyl-carrier protein] + Malonyl-[acyl-carrier protein] <=> 3-Oxotetradecanoyl-[acp]. Dodecanoyl-[acyl-carrier protein] + Malonyl-[acyl-carrier protein] <=> 3-Oxotetradecanoyl-[acp] + CO2 + Acyl-carrier protein (R04726, EC 2.3.1.-). Catalysed by fatty acid synthase, bacteria type: CP258_08415.
22. 3-Oxotetradecanoyl-[acp] <=> (3R)-3-Hydroxytetradecanoyl-[acyl-carrier protein]. (3R)-3-Hydroxytetradecanoyl-[acyl-carrier protein] + NADP+ <=> 3-Oxotetradecanoyl-[acp] + NADPH + H+ (R04566, EC 2.3.1.-). Catalysed by fatty acid synthase, bacteria type: CP258_08415.
23. (3R)-3-Hydroxytetradecanoyl-[acyl-carrier protein] <=> trans-Tetradec-2-enoyl-[acp]. (3R)-3-Hydroxytetradecanoyl-[acyl-carrier protein] <=> trans-Tetradec-2-enoyl-[acp] + H2O (R04568, EC 2.3.1.-). Catalysed by fatty acid synthase, bacteria type: CP258_08415.
24. trans-Tetradec-2-enoyl-[acp] <=> Tetradecanoyl-[acp]. Tetradecanoyl-[acp] + NAD+ <=> trans-Tetradec-2-enoyl-[acp] + NADH + H+ (R04966, EC 2.3.1.-). Catalysed by fatty acid synthase, bacteria type: CP258_08415.
25. Tetradecanoyl-[acp] + Malonyl-[acyl-carrier protein] <=> 3-Oxohexadecanoyl-[acp]. Tetradecanoyl-[acp] + Malonyl-[acyl-carrier protein] <=> 3-Oxohexadecanoyl-[acp] + CO2 + Acyl-carrier protein (R04968, EC 2.3.1.-). Catalysed by fatty acid synthase, bacteria type: CP258_08415.
26. 3-Oxohexadecanoyl-[acp] <=> (3R)-3-Hydroxypalmitoyl-[acyl-carrier protein]. (3R)-3-Hydroxypalmitoyl-[acyl-carrier protein] + NADP+ <=> 3-Oxohexadecanoyl-[acp] + NADPH + H+ (R04543, EC 2.3.1.-). Catalysed by fatty acid synthase, bacteria type: CP258_08415.
27. (3R)-3-Hydroxypalmitoyl-[acyl-carrier protein] <=> trans-Hexadec-2-enoyl-[acp]. (3R)-3-Hydroxypalmitoyl-[acyl-carrier protein] <=> trans-Hexadec-2-enoyl-[acp] + H2O (R04544, EC 2.3.1.-). Catalysed by fatty acid synthase, bacteria type: CP258_08415.
28. trans-Hexadec-2-enoyl-[acp] <=> Hexadecanoyl-[acp]. Hexadecanoyl-[acp] + NAD+ <=> trans-Hexadec-2-enoyl-[acp] + NADH + H+ (R04969, EC 2.3.1.-). Catalysed by fatty acid synthase, bacteria type: CP258_08415.

Citrate cycle (TCA cycle, Krebs cycle) (module M00009, complete in this genome):
1. Acetyl-CoA + Oxaloacetate <=> Citrate. Citrate + CoA <=> Acetyl-CoA + H2O + Oxaloacetate (R00351, EC 2.3.3.1). Catalysed by citrate synthase: CP258_03190.
2. Citrate <=> Isocitrate. Citrate <=> cis-Aconitate + H2O (R01325, EC 4.2.1.3). Catalysed by aconitate hydratase A / 2-methylisocitrate dehydratase: acnA (CP258_05595). Then: Isocitrate <=> cis-Aconitate + H2O (R01900, EC 4.2.1.3). Catalysed by aconitate hydratase A / 2-methylisocitrate dehydratase: acnA. Alternatively: Citrate <=> Isocitrate (R01324, EC 4.2.1.3). Catalysed by aconitate hydratase A / 2-methylisocitrate dehydratase: acnA.
3. Isocitrate <=> 2-Oxoglutarate. Isocitrate + NADP+ <=> Oxalosuccinate + NADPH + H+ (R01899, EC 1.1.1.42). Catalysed by isocitrate dehydrogenase: CP258_02465. Then: Oxalosuccinate <=> 2-Oxoglutarate + CO2 (R00268, EC 1.1.1.42). Catalysed by isocitrate dehydrogenase: CP258_02465. Alternatively: Isocitrate + NADP+ <=> 2-Oxoglutarate + CO2 + NADPH + H+ (R00267, EC 1.1.1.42). Catalysed by isocitrate dehydrogenase: CP258_02465.
4. 2-Oxoglutarate + Enzyme N6-(lipoyl)lysine => [Dihydrolipoyllysine-residue succinyltransferase] S-succinyldihydrolipoyllysine. 2-Oxoglutarate + Thiamin diphosphate <=> 3-Carboxy-1-hydroxypropyl-ThPP + CO2 (R00621, EC 1.2.4.2). Catalysed by multifunctional 2-oxoglutarate metabolism enzyme: CP258_04165. Then: 3-Carboxy-1-hydroxypropyl-ThPP + Enzyme N6-(lipoyl)lysine <=> [Dihydrolipoyllysine-residue succinyltransferase] S-succinyldihydrolipoyllysine + Thiamin diphosphate (R03316, EC 1.2.4.2). Catalysed by multifunctional 2-oxoglutarate metabolism enzyme: CP258_04165. Alternatively: 2-Oxoglutarate + Enzyme N6-(lipoyl)lysine <=> [Dihydrolipoyllysine-residue succinyltransferase] S-succinyldihydrolipoyllysine + CO2 (R01700, EC 1.2.4.2). Catalysed by multifunctional 2-oxoglutarate metabolism enzyme: CP258_04165.
5. [Dihydrolipoyllysine-residue succinyltransferase] S-succinyldihydrolipoyllysine => Succinyl-CoA + Enzyme N6-(dihydrolipoyl)lysine. Succinyl-CoA + Enzyme N6-(dihydrolipoyl)lysine <=> CoA + [Dihydrolipoyllysine-residue succinyltransferase] S-succinyldihydrolipoyllysine (R02570, EC 2.3.1.61). Catalysed by multifunctional 2-oxoglutarate metabolism enzyme: CP258_04165.
6. Enzyme N6-(dihydrolipoyl)lysine <=> Enzyme N6-(lipoyl)lysine. Enzyme N6-(dihydrolipoyl)lysine + NAD+ <=> Enzyme N6-(lipoyl)lysine + NADH + H+ (R07618, EC 1.8.1.4). Catalysed by dihydrolipoyl dehydrogenase: lpdA (CP258_01295).
7. Succinyl-CoA <=> Succinate. Succinyl-CoA + Acetate <=> Acetyl-CoA + Succinate (R10343, EC 2.8.3.18). Catalysed by succinyl-CoA:acetate CoA-transferase: CP258_08860.
8. Succinate <=> Fumarate. Quinone + Succinate <=> Hydroquinone + Fumarate (R02164, EC 1.3.5.1). Catalysed by succinate dehydrogenase flavoprotein subunit: sdhA (CP258_01310); succinate dehydrogenase iron-sulfur subunit: CP258_01315; succinate dehydrogenase cytochrome b subunit: CP258_01305.
9. Fumarate <=> (S)-Malate. (S)-Malate <=> Fumarate + H2O (R01082, EC 4.2.1.2). Catalysed by fumarate hydratase, class II: CP258_03855.
10. (S)-Malate <=> Oxaloacetate. (S)-Malate + NAD+ <=> Oxaloacetate + NADH + H+ (R00342, EC 1.1.1.37). Catalysed by malate dehydrogenase: CP258_08135. Alternatively: (S)-Malate + Quinone <=> Oxaloacetate + Hydroquinone (R00361, EC 1.1.5.4). Catalysed by malate dehydrogenase (quinone): mqo (CP258_06705).

Pentose phosphate pathway (Pentose phosphate cycle) (module M00004, complete in this genome):
1. beta-D-Glucose 6-phosphate <=> D-Glucono-1,5-lactone 6-phosphate. beta-D-Glucose 6-phosphate + NADP+ <=> D-Glucono-1,5-lactone 6-phosphate + NADPH + H+ (R02736, EC 1.1.1.363, 1.1.1.49). Catalysed by glucose-6-phosphate 1-dehydrogenase: CP258_05710. Alternatively: beta-D-Glucose 6-phosphate + NAD+ <=> D-Glucono-1,5-lactone 6-phosphate + NADH + H+ (R10907, EC 1.1.1.363). Catalysed by glucose-6-phosphate 1-dehydrogenase: CP258_05710.
2. D-Glucono-1,5-lactone 6-phosphate <=> 6-Phospho-D-gluconate. D-Glucono-1,5-lactone 6-phosphate + H2O <=> 6-Phospho-D-gluconate (R02035, EC 3.1.1.31). Catalysed by 6-phosphogluconolactonase: pgl (CP258_05720).
3. 6-Phospho-D-gluconate <=> D-Ribulose 5-phosphate. 6-Phospho-D-gluconate + NADP+ <=> D-Ribulose 5-phosphate + CO2 + NADPH + H+ (R01528, EC 1.1.1.44). Catalysed by 6-phosphogluconate dehydrogenase: gndA (CP258_05240). Alternatively: 6-Phospho-D-gluconate + NAD+ <=> D-Ribulose 5-phosphate + CO2 + NADH + H+ (R10221, EC 1.1.1.343). Catalysed by 6-phosphogluconate dehydrogenase: gndA.
4. D-Ribulose 5-phosphate <=> D-Xylulose 5-phosphate (R01529, EC 5.1.3.1). Catalysed by ribulose-phosphate 3-epimerase: rpe (CP258_05795).
5. From the product of step 3: D-Ribulose 5-phosphate <=> D-Ribose 5-phosphate. D-Ribose 5-phosphate <=> D-Ribulose 5-phosphate (R01056, EC 5.3.1.6). Catalysed by ribose 5-phosphate isomerase B: CP258_08195.
6. D-Ribose 5-phosphate + D-Xylulose 5-phosphate <=> Sedoheptulose 7-phosphate + D-Glyceraldehyde 3-phosphate. Sedoheptulose 7-phosphate + D-Glyceraldehyde 3-phosphate <=> D-Ribose 5-phosphate + D-Xylulose 5-phosphate (R01641, EC 2.2.1.1). Catalysed by transketolase: CP258_05700.
7. Sedoheptulose 7-phosphate + D-Glyceraldehyde 3-phosphate <=> D-Erythrose 4-phosphate + D-Fructose 6-phosphate (R08575, EC 2.2.1.2). Catalysed by transaldolase: tal (CP258_05705).
8. D-Erythrose 4-phosphate + D-Xylulose 5-phosphate <=> D-Fructose 6-phosphate + D-Glyceraldehyde 3-phosphate. D-Fructose 6-phosphate + D-Glyceraldehyde 3-phosphate <=> D-Erythrose 4-phosphate + D-Xylulose 5-phosphate (R01067, EC 2.2.1.1). Catalysed by transketolase: CP258_05700.
9. D-Fructose 6-phosphate <=> alpha-D-Glucose 6-phosphate. alpha-D-Glucose 6-phosphate <=> D-Fructose 6-phosphate (R13199, EC 5.3.1.9). Catalysed by glucose-6-phosphate isomerase: CP258_03355.
10. alpha-D-Glucose 6-phosphate <=> beta-D-Glucose 6-phosphate (R02739, EC 5.1.3.15, 5.3.1.9). Catalysed by glucose-6-phosphate 1-epimerase: CP258_10690; glucose-6-phosphate isomerase: CP258_03355.

Valine/isoleucine biosynthesis, pyruvate => valine / 2-oxobutanoate => isoleucine (module M00019, complete in this genome):
1. Pyruvate <=> (S)-2-Acetolactate. (S)-2-Acetolactate + CO2 <=> 2 Pyruvate (R00226, EC 2.2.1.6). Catalysed by acetolactate synthase I/II/III large subunit: CP258_04625; acetolactate synthase I/III small subunit: ilvN (CP258_04630).
2. (S)-2-Acetolactate <=> 3-Hydroxy-3-methyl-2-oxobutanoic acid (R05071, EC 1.1.1.86). Catalysed by ketol-acid reductoisomerase: ilvC (CP258_04635).
3. 3-Hydroxy-3-methyl-2-oxobutanoic acid => (R)-2,3-Dihydroxy-3-methylbutanoate. (R)-2,3-Dihydroxy-3-methylbutanoate + NADP+ <=> 3-Hydroxy-3-methyl-2-oxobutanoic acid + NADPH + H+ (R04440, EC 1.1.1.86). Catalysed by ketol-acid reductoisomerase: ilvC.
  Alternative to steps 2-3: (S)-2-Acetolactate => (R)-2,3-Dihydroxy-3-methylbutanoate. (R)-2,3-Dihydroxy-3-methylbutanoate + NADP+ <=> (S)-2-Acetolactate + NADPH + H+ (R04439, EC 1.1.1.86). Catalysed by ketol-acid reductoisomerase: ilvC.
4. (R)-2,3-Dihydroxy-3-methylbutanoate <=> 3-Methyl-2-oxobutanoic acid. (R)-2,3-Dihydroxy-3-methylbutanoate <=> 3-Methyl-2-oxobutanoic acid + H2O (R04441, EC 4.2.1.9). Catalysed by dihydroxy-acid dehydratase: ilvD (CP258_04610).
5. 3-Methyl-2-oxobutanoic acid <=> L-Valine. L-Valine + 2-Oxoglutarate <=> 3-Methyl-2-oxobutanoic acid + L-Glutamate (R01214, EC 2.6.1.42). Catalysed by branched-chain amino acid aminotransferase: CP258_07400.
6. New starting compound: 2-Oxobutanoate <=> (S)-2-Aceto-2-hydroxybutanoate. Pyruvate + 2-Oxobutanoate <=> (S)-2-Aceto-2-hydroxybutanoate + CO2 (R08648, EC 2.2.1.6). Catalysed by acetolactate synthase I/II/III large subunit: CP258_04625; acetolactate synthase I/III small subunit: ilvN.
7. (S)-2-Aceto-2-hydroxybutanoate <=> (R)-3-Hydroxy-3-methyl-2-oxopentanoate (R05069, EC 1.1.1.86). Catalysed by ketol-acid reductoisomerase: ilvC.
8. (R)-3-Hydroxy-3-methyl-2-oxopentanoate => (R)-2,3-Dihydroxy-3-methylpentanoate. (R)-2,3-Dihydroxy-3-methylpentanoate + NADP+ <=> (R)-3-Hydroxy-3-methyl-2-oxopentanoate + NADPH + H+ (R05068, EC 1.1.1.86). Catalysed by ketol-acid reductoisomerase: ilvC.
9. (R)-2,3-Dihydroxy-3-methylpentanoate <=> (S)-3-Methyl-2-oxopentanoic acid. (R)-2,3-Dihydroxy-3-methylpentanoate <=> (S)-3-Methyl-2-oxopentanoic acid + H2O (R05070, EC 4.2.1.9). Catalysed by dihydroxy-acid dehydratase: ilvD.
10. (S)-3-Methyl-2-oxopentanoic acid <=> L-Isoleucine. L-Isoleucine + 2-Oxoglutarate <=> (S)-3-Methyl-2-oxopentanoic acid + L-Glutamate (R02199, EC 2.6.1.42). Catalysed by branched-chain amino acid aminotransferase: CP258_07400.

Glycolysis (Embden-Meyerhof pathway), glucose => pyruvate (module M00001, complete in this genome):
1. alpha-D-Glucose <=> alpha-D-Glucose 6-phosphate. ATP + alpha-D-Glucose <=> ADP + alpha-D-Glucose 6-phosphate (R01786, EC 2.7.1.2). Catalysed by glucokinase: CP258_07320, CP258_10635. Alternatively: Polyphosphate + alpha-D-Glucose <=> Polyphosphate + alpha-D-Glucose 6-phosphate (R02189, EC 2.7.1.63). Catalysed by polyphosphate glucokinase: CP258_06275.
2. alpha-D-Glucose 6-phosphate <=> D-Fructose 6-phosphate. Reaction R13199 (CP258_03355), as in step 9 of module M00004.
3. D-Fructose 6-phosphate <=> D-Fructose 1,6-bisphosphate. ATP + D-Fructose 6-phosphate <=> ADP + D-Fructose 1,6-bisphosphate (R00756, EC 2.7.1.11). Catalysed by ATP-dependent phosphofructokinase / diphosphate-dependent phosphofructokinase: CP258_04575.
4. D-Fructose 1,6-bisphosphate <=> Glycerone phosphate + D-Glyceraldehyde 3-phosphate (R01068, EC 4.1.2.13). Catalysed by fructose-bisphosphate aldolase, class II: fbaA (CP258_09630).
5. Glycerone phosphate <=> D-Glyceraldehyde 3-phosphate. D-Glyceraldehyde 3-phosphate <=> Glycerone phosphate (R01015, EC 5.3.1.1). Catalysed by triosephosphate isomerase (TIM): CP258_05735.
6. D-Glyceraldehyde 3-phosphate <=> 3-Phospho-D-glyceroyl phosphate. D-Glyceraldehyde 3-phosphate + Orthophosphate + NAD+ <=> 3-Phospho-D-glyceroyl phosphate + NADH + H+ (R01061, EC 1.2.1.12). Catalysed by glyceraldehyde 3-phosphate dehydrogenase (phosphorylating): CP258_03630, gap (CP258_05745).
7. 3-Phospho-D-glyceroyl phosphate <=> 3-Phospho-D-glycerate. ATP + 3-Phospho-D-glycerate <=> ADP + 3-Phospho-D-glyceroyl phosphate (R01512, EC 2.7.2.3). Catalysed by phosphoglycerate kinase: pgk (CP258_05740).
8. 3-Phospho-D-glycerate <=> 2-Phospho-D-glycerate. 2-Phospho-D-glycerate <=> 3-Phospho-D-glycerate (R01518, EC 5.4.2.11). Catalysed by 2,3-bisphosphoglycerate-dependent phosphoglycerate mutase: CP258_01385.
9. 2-Phospho-D-glycerate <=> Phosphoenolpyruvate. 2-Phospho-D-glycerate <=> Phosphoenolpyruvate + H2O (R00658, EC 4.2.1.11). Catalysed by enolase 1/2/3: CP258_03730.
10. Phosphoenolpyruvate <=> Pyruvate. ATP + Pyruvate <=> ADP + Phosphoenolpyruvate (R00200, EC 2.7.1.40). Catalysed by pyruvate kinase: pyk (CP258_06985).

Histidine biosynthesis, PRPP => histidine (module M00026, complete in this genome):
1. 5-Phospho-alpha-D-ribose 1-diphosphate <=> 1-(5-Phospho-D-ribosyl)-ATP. 1-(5-Phospho-D-ribosyl)-ATP + Diphosphate <=> ATP + 5-Phospho-alpha-D-ribose 1-diphosphate (R01071, EC 2.4.2.17). Catalysed by ATP phosphoribosyltransferase: CP258_05435.
2. 1-(5-Phospho-D-ribosyl)-ATP <=> Phosphoribosyl-AMP. 1-(5-Phospho-D-ribosyl)-ATP + H2O <=> Phosphoribosyl-AMP + Diphosphate (R04035, EC 3.6.1.31). Catalysed by phosphoribosyl-ATP pyrophosphohydrolase: CP258_05440.
3. Phosphoribosyl-AMP <=> 5-(5-Phospho-D-ribosylaminoformimino)-1-(5-phosphoribosyl)-imidazole-4-carboxamide. Phosphoribosyl-AMP + H2O <=> 5-(5-Phospho-D-ribosylaminoformimino)-1-(5-phosphoribosyl)-imidazole-4-carboxamide (R04037, EC 3.5.4.19). Catalysed by phosphoribosyl-AMP cyclohydrolase: hisI (CP258_07005).
4. 5-(5-Phospho-D-ribosylaminoformimino)-1-(5-phosphoribosyl)-imidazole-4-carboxamide <=> N-(5'-Phospho-D-1'-ribulosylformimino)-5-amino-1-(5''-phospho-D-ribosyl)-4-imidazolecarboxamide (R04640, EC 5.3.1.16). Catalysed by phosphoribosyl isomerase A: priA (CP258_07020).
5. N-(5'-Phospho-D-1'-ribulosylformimino)-5-amino-1-(5''-phospho-D-ribosyl)-4-imidazolecarboxamide <=> D-erythro-1-(Imidazol-4-yl)glycerol 3-phosphate. N-(5'-Phospho-D-1'-ribulosylformimino)-5-amino-1-(5''-phospho-D-ribosyl)-4-imidazolecarboxamide + L-Glutamine <=> D-erythro-1-(Imidazol-4-yl)glycerol 3-phosphate + 1-(5'-Phosphoribosyl)-5-amino-4-imidazolecarboxamide + L-Glutamate (R04558, EC 4.3.2.10). Catalysed by imidazole glycerol-phosphate synthase subunit HisF: hisF (CP258_07010); imidazole glycerol-phosphate synthase subunit HisH: hisH (CP258_07025).
6. D-erythro-1-(Imidazol-4-yl)glycerol 3-phosphate <=> 3-(Imidazol-4-yl)-2-oxopropyl phosphate. D-erythro-1-(Imidazol-4-yl)glycerol 3-phosphate <=> 3-(Imidazol-4-yl)-2-oxopropyl phosphate + H2O (R03457, EC 4.2.1.19). Catalysed by imidazoleglycerol-phosphate dehydratase: hisB (CP258_07040).
7. 3-(Imidazol-4-yl)-2-oxopropyl phosphate <=> L-Histidinol phosphate. L-Histidinol phosphate + 2-Oxoglutarate <=> 3-(Imidazol-4-yl)-2-oxopropyl phosphate + L-Glutamate (R03243, EC 2.6.1.9). Catalysed by histidinol-phosphate aminotransferase: hisC (CP258_00705), CP258_07045, CP258_07630.
8. L-Histidinol phosphate <=> L-Histidinol. L-Histidinol phosphate + H2O <=> L-Histidinol + Orthophosphate (R03013, EC 3.1.3.15). Catalysed by histidinol-phosphatase: hisN (CP258_03010).
9. L-Histidinol <=> L-Histidinal. L-Histidinol + NAD+ <=> L-Histidinal + NADH + H+ (R03012, EC 1.1.1.23). Catalysed by histidinol dehydrogenase: hisD (CP258_07050).
10. L-Histidinal <=> L-Histidine. L-Histidinal + H2O + NAD+ <=> L-Histidine + NADH + H+ (R01163, EC 1.1.1.23). Catalysed by histidinol dehydrogenase: hisD.

Lysine biosynthesis, succinyl-DAP pathway, aspartate => lysine (module M00016, complete in this genome):
1. L-Aspartate <=> 4-Phospho-L-aspartate. ATP + L-Aspartate <=> ADP + 4-Phospho-L-aspartate (R00480, EC 2.7.2.4). Catalysed by aspartate kinase: CP258_00965.
2. 4-Phospho-L-aspartate <=> L-Aspartate 4-semialdehyde. L-Aspartate 4-semialdehyde + Orthophosphate + NADP+ <=> 4-Phospho-L-aspartate + NADPH + H+ (R02291, EC 1.2.1.11). Catalysed by aspartate-semialdehyde dehydrogenase: CP258_00975.
3. L-Aspartate 4-semialdehyde <=> (2S,4S)-4-Hydroxy-2,3,4,5-tetrahydrodipicolinate. L-Aspartate 4-semialdehyde + Pyruvate <=> (2S,4S)-4-Hydroxy-2,3,4,5-tetrahydrodipicolinate + H2O (R10147, EC 4.3.3.7). Catalysed by 4-hydroxy-tetrahydrodipicolinate synthase: dapA (CP258_06565), CP258_08340, CP258_10665.
4. (2S,4S)-4-Hydroxy-2,3,4,5-tetrahydrodipicolinate <=> 2,3,4,5-Tetrahydrodipicolinate. 2,3,4,5-Tetrahydrodipicolinate + NAD+ + H2O <=> (2S,4S)-4-Hydroxy-2,3,4,5-tetrahydrodipicolinate + NADH + H+ (R04198, EC 1.17.1.8). Catalysed by 4-hydroxy-tetrahydrodipicolinate reductase: CP258_06575. Alternatively: 2,3,4,5-Tetrahydrodipicolinate + NADP+ + H2O <=> (2S,4S)-4-Hydroxy-2,3,4,5-tetrahydrodipicolinate + NADPH + H+ (R04199, EC 1.17.1.8). Catalysed by 4-hydroxy-tetrahydrodipicolinate reductase: CP258_06575.
5. 2,3,4,5-Tetrahydrodipicolinate <=> N-Succinyl-2-L-amino-6-oxoheptanedioate. Succinyl-CoA + 2,3,4,5-Tetrahydrodipicolinate + H2O <=> CoA + N-Succinyl-2-L-amino-6-oxoheptanedioate (R04365, EC 2.3.1.117). Catalysed by 2,3,4,5-tetrahydropyridine-2,6-dicarboxylate N-succinyltransferase: dapD (CP258_04055), CP258_04065.
6. N-Succinyl-2-L-amino-6-oxoheptanedioate <=> N-Succinyl-LL-2,6-diaminoheptanedioate. N-Succinyl-LL-2,6-diaminoheptanedioate + 2-Oxoglutarate <=> N-Succinyl-2-L-amino-6-oxoheptanedioate + L-Glutamate (R04475, EC 2.6.1.17). Catalysed by acetylornithine/N-succinyldiaminopimelate aminotransferase: CP258_04970.
7. N-Succinyl-LL-2,6-diaminoheptanedioate <=> LL-2,6-Diaminoheptanedioate. N-Succinyl-LL-2,6-diaminoheptanedioate + H2O <=> Succinate + LL-2,6-Diaminoheptanedioate (R02734, EC 3.5.1.18). Catalysed by succinyl-diaminopimelate desuccinylase: CP258_04070.
8. LL-2,6-Diaminoheptanedioate <=> meso-2,6-Diaminoheptanedioate (R02735, EC 5.1.1.7). Catalysed by diaminopimelate epimerase: CP258_06455.
9. meso-2,6-Diaminoheptanedioate <=> L-Lysine. meso-2,6-Diaminoheptanedioate <=> L-Lysine + CO2 (R00451, EC 4.1.1.20). Catalysed by diaminopimelate decarboxylase: CP258_03260, lysA (CP258_04340).

Cobalamin biosynthesis, cobyrinate a,c-diamide => cobalamin (module M00122, complete in this genome):
1. Cob(II)yrinate a,c diamide <=> Adenosyl cobyrinate a,c diamide. 2 ATP + 2 Cob(II)yrinate a,c diamide + [Reduced NADPH---hemoprotein reductase] <=> 2 Triphosphate + 2 Adenosyl cobyrinate a,c diamide + [Oxidized NADPH---hemoprotein reductase] (R12184, EC 2.5.1.17). Catalysed by cob(I)alamin adenosyltransferase: CP258_08780; cob(I)alamin adenosyltransferase: cobO (CP258_06690).
2. Adenosyl cobyrinate a,c diamide <=> Adenosyl cobyrinate hexaamide. Adenosyl cobyrinate a,c diamide + 4 L-Glutamine + 4 ATP + 4 H2O <=> Adenosyl cobyrinate hexaamide + 4 L-Glutamate + 4 Orthophosphate + 4 ADP (R05225, EC 6.3.5.10). Catalysed by adenosylcobyric acid synthase: CP258_06725.
3. Adenosyl cobyrinate hexaamide <=> Adenosyl cobinamide. ATP + Adenosyl cobyrinate hexaamide + (R)-1-Aminopropan-2-ol <=> ADP + Orthophosphate + Adenosyl cobinamide (R07302, EC 6.3.1.10). Catalysed by adenosylcobinamide-phosphate synthase: cobD (CP258_07650).
4. Adenosyl cobinamide <=> Adenosyl cobinamide phosphate. Adenosyl cobinamide + ATP <=> Adenosyl cobinamide phosphate + ADP (R05221, EC 2.7.1.156). Catalysed by adenosylcobinamide kinase / adenosylcobinamide-phosphate guanylyltransferase: CP258_07385. Alternatively: Adenosyl cobinamide + GTP <=> Adenosyl cobinamide phosphate + GDP (R06558, EC 2.7.1.156). Catalysed by adenosylcobinamide kinase / adenosylcobinamide-phosphate guanylyltransferase: CP258_07385.
  Alternative to steps 3-4: Adenosyl cobyrinate hexaamide <=> Adenosyl cobinamide phosphate. Adenosyl cobyrinate hexaamide + D-1-Aminopropan-2-ol O-phosphate + ATP <=> Adenosyl cobinamide phosphate + ADP + Orthophosphate (R06529, EC 6.3.1.10). Catalysed by adenosylcobinamide-phosphate synthase: cobD.
5. Adenosyl cobinamide phosphate <=> Adenosine-GDP-cobinamide. Adenosyl cobinamide phosphate + GTP <=> Adenosine-GDP-cobinamide + Diphosphate (R05222, EC 2.7.7.62). Catalysed by adenosylcobinamide kinase / adenosylcobinamide-phosphate guanylyltransferase: CP258_07385.
6. New starting compound: Dimethylbenzimidazole <=> N1-(5-Phospho-alpha-D-ribosyl)-5,6-dimethylbenzimidazole. Nicotinate D-ribonucleotide + Dimethylbenzimidazole <=> Nicotinate + N1-(5-Phospho-alpha-D-ribosyl)-5,6-dimethylbenzimidazole + H+ (R04148, EC 2.4.2.21). Catalysed by nicotinate-nucleotide--dimethylbenzimidazole phosphoribosyltransferase: cobT (CP258_07390).
7. N1-(5-Phospho-alpha-D-ribosyl)-5,6-dimethylbenzimidazole <=> alpha-Ribazole. N1-(5-Phospho-alpha-D-ribosyl)-5,6-dimethylbenzimidazole + H2O <=> alpha-Ribazole + Orthophosphate (R04594, EC 3.1.3.73). Catalysed by ribonuclease H / adenosylcobalamin/alpha-ribazole phosphatase: CP258_07615.
8. Adenosine-GDP-cobinamide + alpha-Ribazole <=> Cobamide coenzyme. Cobamide coenzyme + GMP <=> Adenosine-GDP-cobinamide + alpha-Ribazole (R05223, EC 2.7.8.26). Catalysed by adenosylcobinamide-GDP ribazoletransferase: CP258_07395.

Gluconeogenesis, oxaloacetate => fructose-6P (module M00003, complete in this genome):
1. Oxaloacetate <=> Phosphoenolpyruvate. GTP + Oxaloacetate <=> GDP + Phosphoenolpyruvate + CO2 (R00431, EC 4.1.1.32). Catalysed by phosphoenolpyruvate carboxykinase (GTP): CP258_10045. Alternatively: ITP + Oxaloacetate <=> IDP + Phosphoenolpyruvate + CO2 (R00726, EC 4.1.1.32). Catalysed by phosphoenolpyruvate carboxykinase (GTP): CP258_10045.
2. Phosphoenolpyruvate <=> 2-Phospho-D-glycerate. Reaction R00658 (CP258_03730), as in step 9 of module M00001.
3. 2-Phospho-D-glycerate <=> 3-Phospho-D-glycerate. Reaction R01518 (CP258_01385), as in step 8 of module M00001.
4. 3-Phospho-D-glycerate <=> 3-Phospho-D-glyceroyl phosphate. Reaction R01512 (pgk), as in step 7 of module M00001.
5. 3-Phospho-D-glyceroyl phosphate <=> D-Glyceraldehyde 3-phosphate. Reaction R01061 (CP258_03630, gap), as in step 6 of module M00001.
6. D-Glyceraldehyde 3-phosphate <=> Glycerone phosphate. Reaction R01015 (CP258_05735), as in step 5 of module M00001.
7. Glycerone phosphate + D-Glyceraldehyde 3-phosphate <=> D-Fructose 1,6-bisphosphate. Reaction R01068 (fbaA), as in step 4 of module M00001.
8. D-Fructose 1,6-bisphosphate <=> D-Fructose 6-phosphate. D-Fructose 1,6-bisphosphate + H2O <=> D-Fructose 6-phosphate + Orthophosphate (R00762, EC 3.1.3.11). Catalysed by fructose-1,6-bisphosphatase II: glpX (CP258_03860).

C5 isoprenoid biosynthesis, non-mevalonate pathway (module M00096, complete in this genome):
1. D-Glyceraldehyde 3-phosphate + Pyruvate <=> 1-Deoxy-D-xylulose 5-phosphate. Pyruvate + D-Glyceraldehyde 3-phosphate <=> 1-Deoxy-D-xylulose 5-phosphate + CO2 (R05636, EC 2.2.1.7). Catalysed by 1-deoxy-D-xylulose-5-phosphate synthase: dxs (CP258_06235).
2. 1-Deoxy-D-xylulose 5-phosphate <=> 2-C-Methyl-D-erythritol 4-phosphate. 2-C-Methyl-D-erythritol 4-phosphate + NADP+ <=> 1-Deoxy-D-xylulose 5-phosphate + NADPH + H+ (R05688, EC 1.1.1.267). Catalysed by 1-deoxy-D-xylulose-5-phosphate reductoisomerase: CP258_06750.
3. 2-C-Methyl-D-erythritol 4-phosphate <=> 4-(Cytidine 5'-diphospho)-2-C-methyl-D-erythritol. 2-C-Methyl-D-erythritol 4-phosphate + CTP <=> 4-(Cytidine 5'-diphospho)-2-C-methyl-D-erythritol + Diphosphate (R05633, EC 2.7.7.60). Catalysed by 2-C-methyl-D-erythritol 4-phosphate cytidylyltransferase: CP258_09135.
4. 4-(Cytidine 5'-diphospho)-2-C-methyl-D-erythritol <=> 2-Phospho-4-(cytidine 5'-diphospho)-2-C-methyl-D-erythritol. 4-(Cytidine 5'-diphospho)-2-C-methyl-D-erythritol + ATP <=> 2-Phospho-4-(cytidine 5'-diphospho)-2-C-methyl-D-erythritol + ADP (R05634, EC 2.7.1.148). Catalysed by 4-diphosphocytidyl-2-C-methyl-D-erythritol kinase: CP258_03580.
5. 2-Phospho-4-(cytidine 5'-diphospho)-2-C-methyl-D-erythritol <=> 2-C-Methyl-D-erythritol 2,4-cyclodiphosphate. 2-Phospho-4-(cytidine 5'-diphospho)-2-C-methyl-D-erythritol <=> 2-C-Methyl-D-erythritol 2,4-cyclodiphosphate + CMP (R05637, EC 4.6.1.12). Catalysed by 2-C-methyl-D-erythritol 2,4-cyclodiphosphate synthase: CP258_09130.
6. 2-C-Methyl-D-erythritol 2,4-cyclodiphosphate <=> 1-Hydroxy-2-methyl-2-butenyl 4-diphosphate. 2-C-Methyl-D-erythritol 2,4-cyclodiphosphate + 2 Reduced ferredoxin <=> 1-Hydroxy-2-methyl-2-butenyl 4-diphosphate + H2O + 2 Oxidized ferredoxin (R08689, EC 1.17.7.1). Catalysed by (E)-4-hydroxy-3-methylbut-2-enyl-diphosphate synthase: ispG (CP258_06740). Alternatively: 1-Hydroxy-2-methyl-2-butenyl 4-diphosphate + H2O + Oxidized flavodoxin <=> 2-C-Methyl-D-erythritol 2,4-cyclodiphosphate + Reduced flavodoxin (R10859, EC 1.17.7.3). Catalysed by (E)-4-hydroxy-3-methylbut-2-enyl-diphosphate synthase: ispG.
7. 1-Hydroxy-2-methyl-2-butenyl 4-diphosphate <=> Isopentenyl diphosphate. 1-Hydroxy-2-methyl-2-butenyl 4-diphosphate + 2 Reduced ferredoxin + 2 H+ <=> Isopentenyl diphosphate + 2 Oxidized ferredoxin + H2O (R05884, EC 1.17.7.4). Catalysed by 4-hydroxy-3-methylbut-2-en-1-yl diphosphate reductase: CP258_03880.
8. Isopentenyl diphosphate <=> Dimethylallyl diphosphate (R01123, EC 5.3.3.2). Catalysed by isopentenyl-diphosphate Delta-isomerase: CP258_07880.

Heme biosynthesis, bacteria, glutamyl-tRNA => coproporphyrin III => heme (module M00926, complete in this genome):
1. L-Glutamyl-tRNA(Glu) <=> (S)-4-Amino-5-oxopentanoate. L-Glutamyl-tRNA(Glu) + NADPH + H+ <=> (S)-4-Amino-5-oxopentanoate + tRNA(Glu) + NADP+ (R04109, EC 1.2.1.70). Catalysed by glutamyl-tRNA reductase: CP258_01455.
2. (S)-4-Amino-5-oxopentanoate <=> 5-Aminolevulinate. 5-Aminolevulinate <=> (S)-4-Amino-5-oxopentanoate (R02272, EC 5.4.3.8). Catalysed by glutamate-1-semialdehyde 2,1-aminomutase: hemL (CP258_01500).
3. 5-Aminolevulinate <=> Porphobilinogen. 2 5-Aminolevulinate <=> Porphobilinogen + 2 H2O (R00036, EC 4.2.1.24). Catalysed by porphobilinogen synthase: hemB (CP258_01470).
